Streptomycin biosynthesis in Hungatella hathewayi
Subsystem of 154046.0 (lanl/friendlyNets), a genome-scale metabolic model of Hungatella hathewayi. It holds 7 reactions and 14 genes.
The model file names no subsystems; reactions are grouped by the subsystem or pathway that their identifiers have in BiGG, VMH, KEGG or MetaCyc, so a group may be only a fragment of its pathway.

1. dTTP:alpha-D-glucose-1-phosphate thymidylyltransferase, EC 2.7.7.24
   Glucose-1-phosphate + TTP -> PPi + dTDPglucose  (cytosol)
   Genes: rfbA [WP_055651623.1]

2. dTDPglucose 4,6-hydro-lyase, EC 4.2.1.46
   dTDPglucose -> H2O + dTDP-4-oxo-6-deoxy-D-glucose  (cytosol)
   Genes: rfbB [WP_006772373.1]

3. dTDP-4-dehydro-6-deoxy-D-glucose 3,5-epimerase, EC 5.1.3.13
   dTDP-4-oxo-6-deoxy-D-glucose <-> dTDP-4-oxo-L-rhamnose  (cytosol)
   Genes: rfbC [WP_006771694.1] or rfbC [WP_006773853.1]

4. dTDP-6-deoxy-L-mannose:NADP+ 4-oxidoreductase, EC 1.1.1.133
   dTDP-rhamnose + NADP <-> NADPH + H+ + dTDP-4-oxo-L-rhamnose  (cytosol)
   Genes: NQ487_RS04725 [WP_006770773.1] or rfbD [WP_039891261.1] or rfbD [WP_022031466.1]

5. 1D-myo-Inositol 3-phosphate phosphohydrolase, EC 3.1.3.25
   Inositol 3-phosphate + H2O -> Phosphate + L-Inositol  (cytosol)
   Genes: NQ487_RS24400 [WP_039891960.1]

6. myo-Inositol:NAD+ 2-oxidoreductase, EC 1.1.1.18
   NAD + L-Inositol <-> 2-Inosose + NADH + H+  (cytosol)
   Genes: NQ487_RS08605 [WP_006774531.1] or NQ487_RS23175 [WP_006772525.1] or NQ487_RS21630 [WP_006774688.1] or NQ487_RS27355 [WP_259952187.1] or NQ487_RS22240 [WP_006774260.1]

7. ATP:D-glucose 6-phosphotransferase, EC 2.7.1.1, 2.7.1.2
   ATP + D-Glucose -> ADP + H+ + D-glucose-6-phosphate  (cytosol)
   Genes: NQ487_RS26190 [WP_006770673.1] or NQ487_RS28490 [WP_118076894.1] or NQ487_RS00510 [WP_022030431.1]

Genes: rfbC, rfbB, NQ487_RS08605, NQ487_RS23175, NQ487_RS21630, NQ487_RS27355, NQ487_RS22240, rfbA, NQ487_RS24400, NQ487_RS26190, NQ487_RS28490, NQ487_RS00510, NQ487_RS04725, rfbD